# De Novo Triacylglycerol Biosynthesis TG(22:0/14:1(9Z)/20:5(5Z,8Z,11Z,14Z,17Z)) (SMP0019651, PW020526)

Organism: Homo sapiens
Category: Metabolic

## Summary
A triglyceride (TG, triacylglycerol, TAG, or triacylglyceride) is an ester derived from glycerol and three fatty acids. Triglycerides are the main constituents of body fat in humans and other animals, as well as vegetable fat. They are also present in the blood to enable the bidirectional transference of adipose fat and blood glucose from the liver, and are a major component of human skin oils. (Wikipedia) De novo biosynthesis of triglycerides is also known as the phosphatidic acid pathway, and it is mainly associated with the liver and adipose tissue. All membrane-localized enzymes are coloured dark green in the image. First, dihydroxyacetone phosphate (or glycerone phosphate) from glycolysis is used by the cytosolic enzyme glycerol-3-phosphate dehydrogenase [NAD(+)] to synthesize sn-glycerol 3-phosphate. Second, the mitochondrial outer membrane enzyme glycerol-3-phosphate acyltransferase esterifies an acyl-group to the sn-1 position of sn-glycerol 3-phosphate to form 1-acyl-sn-glycerol 3-phosphate (lysophosphatidic acid or LPA). The next three steps are localized to the endoplasmic reticulum membrane. The enzyme 1-acyl-sn-glycerol-3-phosphate acyltransferase converts LPA into phosphatidic acid (1,2-diacyl-sn-glycerol 3-phosphate) by esterifying an acyl-group to the sn-2 position of the glycerol backbone. Next, magnesium-dependent phosphatidate phosphatase catalyzes the conversion of phosphatidic acid into diacylglycerol. Last, the enzyme diacylglycerol O-acyltransferase synthesizes triacylglycerol from diacylglycerol and a fatty acyl-CoA.

## Steps
1. NADH + Dihydroxyacetone phosphate + Hydrogen Ion => NAD + Glycerol 3-phosphate; catalyst: Glycerol-3-phosphate dehydrogenase [NAD(+)], cytoplasmic (GPD1)
2. Docosanoyl-CoA + Glycerol 3-phosphate => Coenzyme A + LPA(22:0/0:0); catalyst: Glycerol-3-phosphate acyltransferase 1, mitochondrial (GPAM)
3. Myristoleoyl-CoA + LPA(22:0/0:0) => Coenzyme A + PA(22:0/14:1(9Z)); catalyst: 1-acyl-sn-glycerol-3-phosphate acyltransferase alpha (AGPAT1)
4. PA(22:0/14:1(9Z)) + Water => DG(22:0/14:1(9Z)/0:0) + Phosphate; catalyst: Phosphatidate phosphatase LPIN1 (LPIN1)
5. DG(22:0/14:1(9Z)/0:0) + Eicosapentaenoyl-CoA => Coenzyme A + TG(22:0/14:1(9Z)/20:5(5Z,8Z,11Z,14Z,17Z)); catalyst: Diacylglycerol O-acyltransferase 1 (DGAT1)

## Linked pathways
Glycolysis via Dihydroxyacetone phosphate

## Proteins
Glycerol-3-phosphate acyltransferase 1, mitochondrial (GPAM, Q9HCL2); Glycerol-3-phosphate dehydrogenase [NAD(+)], cytoplasmic (GPD1, P21695); 1-acyl-sn-glycerol-3-phosphate acyltransferase alpha (AGPAT1, Q99943); Diacylglycerol O-acyltransferase 1 (DGAT1, O75907); Phosphatidate phosphatase LPIN1 (LPIN1, Q14693)

## Metabolites
Coenzyme A; DG(22:0/14:1(9Z)/0:0); Dihydroxyacetone phosphate; Docosanoyl-CoA; Eicosapentaenoyl-CoA; Glycerol 3-phosphate; Hydrogen Ion; LPA(22:0/0:0); Myristoleoyl-CoA; NAD; NADH; PA(22:0/14:1(9Z)); Phosphate; TG(22:0/14:1(9Z)/20:5(5Z,8Z,11Z,14Z,17Z)); Water

## References
PMID 18238778, PMID 21873652, PMID 16214399, PMID 8944226, PMID 24549054, PMID 7772607, PMID 14702039, PMID 17974005